Transport, periplasmatic in Escherichia coli KTE184 (part 1 of 6)
Subsystem of AGORA2 Escherichia coli KTE184, a genome-scale metabolic model of Escherichia coli KTE184, version 2.01. It holds 1163 reactions.

- 1,5-Diaminopentane [extracellular space] <-> 1,5-Diaminopentane [periplasm]. 1,5-Diaminopentane diffusion extracellular to periplasm, no gene assigned.
- 1,5-Diaminopentane [cytosol] + H+ [periplasm] + L-lysine [periplasm] <-> 1,5-Diaminopentane [periplasm] + H+ [cytosol] + L-lysine [cytosol]. Lysine/Cadaverine antiporter, periplasmatic, no gene assigned.
- H+ [periplasm] + L-lysine [periplasm] <-> H+ [cytosol] + L-lysine [cytosol]. L-lysine reversible transport via proton symport, periplasmatic, no gene assigned.
- H+ [periplasm] + L-lysine [cytosol] -> H+ [cytosol] + L-lysine [periplasm]. L-lysine transport out via proton antiport (cytoplasm to extracellular), periplasmatic, no gene assigned.
- L-lysine [extracellular space] <-> L-lysine [periplasm]. L-lysine diffusion extracellular to periplasm, no gene assigned.
- 1,5-Diaminopentane [cytosol] -> 1,5-Diaminopentane [periplasm]. 1,5-Diaminopentane (cadaverine) export, periplasmatic, no gene assigned.
- 1-hydroxy S-ibuprofen-glucuronide [extracellular space] <-> 1-hydroxy S-ibuprofen-glucuronide [periplasm]. 1-hydroxy S-ibuprofen-glucuronide diffusion extracellular to periplasm, no gene assigned.
- 1-hydroxy S-ibuprofen-glucuronide [periplasm] + H+ [periplasm] -> 1-hydroxy S-ibuprofen-glucuronide [cytosol] + H+ [cytosol]. Glucuronate transport in via proton symport (in),1-hydroxy S-ibuprofen-glucuronide, periplasmatic, no gene assigned.
- 1-hydroxy S-ibuprofen [cytosol] -> 1-hydroxy S-ibuprofen [periplasm]. beta-glucuronidase reaction product export,1-hydroxy S-ibuprofen, periplasmatic, no gene assigned.
- 1-hydroxy S-ibuprofen [extracellular space] <-> 1-hydroxy S-ibuprofen [periplasm]. 1-hydroxy S-ibuprofen diffusion extracellular to periplasm, no gene assigned.
- 1-OH-midazolam-glucuronide [extracellular space] <-> 1-OH-midazolam-glucuronide [periplasm]. 1-OH-midazolam-glucuronide diffusion extracellular to periplasm, no gene assigned.
- 1-OH-midazolam-glucuronide [periplasm] + H+ [periplasm] -> 1-OH-midazolam-glucuronide [cytosol] + H+ [cytosol]. Glucuronate transport in via proton symport 1-OH-midazolam-glucuronide, periplasmatic, no gene assigned.
- 1-OH-midazolam [cytosol] -> 1-OH-midazolam [periplasm]. beta-glucuronidase reaction product export 1-OH-midazolam, periplasmatic, no gene assigned.
- 1-OH-midazolam [extracellular space] <-> 1-OH-midazolam [periplasm]. 1-OH-midazolam diffusion extracellular to periplasm, no gene assigned.
- 2-Dehydro-3-deoxy-D-gluconate [extracellular space] <-> 2-Dehydro-3-deoxy-D-gluconate [periplasm]. 2-Dehydro-3-deoxy-D-gluconate diffusion extracellular to periplasm, no gene assigned.
- 2-Dehydro-3-deoxy-D-gluconate [periplasm] + H+ [periplasm] <-> 2-Dehydro-3-deoxy-D-gluconate [cytosol] + H+ [cytosol]. 2-dehydro-3-deoxy-D-gluconate transport via proton symport, reversible, periplasmatic, no gene assigned.
- 2-Demethylmenaquinone 8 [extracellular space] <-> 2-Demethylmenaquinone 8 [periplasm]. 2-Demethylmenaquinone 8 diffusion extracellular to periplasm, no gene assigned.
- 2-Demethylmenaquinone 8 [periplasm] + ATP [cytosol] + H2O [cytosol] -> 2-Demethylmenaquinone 8 [cytosol] + ADP [cytosol] + H+ [cytosol] + phosphate [cytosol]. 2-Demethylmenaquinone 8 uptake via ABC transporter, periplasmatic, no gene assigned.
- 2-hydroxy-atorvastatin-acyl-glucuronide [extracellular space] <-> 2-hydroxy-atorvastatin-acyl-glucuronide [periplasm]. 2-hydroxy-atorvastatin-acyl-glucuronide diffusion extracellular to periplasm, no gene assigned.
- 2-hydroxy-atorvastatin-acyl-glucuronide [periplasm] + H+ [periplasm] -> 2-hydroxy-atorvastatin-acyl-glucuronide [cytosol] + H+ [cytosol]. Glucuronate transport in via proton symport 2-hydroxy-atorvastatin-acyl-glucuronide, periplasmatic, no gene assigned.
- 2-hydroxy-atorvastatin-acid / ortho-hydroxy-atorvastatin acid [cytosol] -> 2-hydroxy-atorvastatin-acid / ortho-hydroxy-atorvastatin acid [periplasm]. beta-glucuronidase reaction product export 2-hydroxy-atorvastatin-acid / ortho-hydroxy-atorvastatin acid, periplasmatic, no gene assigned.
- 2-hydroxy-atorvastatin-acid / ortho-hydroxy-atorvastatin acid [extracellular space] <-> 2-hydroxy-atorvastatin-acid / ortho-hydroxy-atorvastatin acid [periplasm]. 2-hydroxy-atorvastatin-acid / ortho-hydroxy-atorvastatin acid diffusion extracellular to periplasm, no gene assigned.
- 2-hydroxy-atorvastatin-lactone-glucuronide [extracellular space] <-> 2-hydroxy-atorvastatin-lactone-glucuronide [periplasm]. 2-hydroxy-atorvastatin-lactone-glucuronide diffusion extracellular to periplasm, no gene assigned.
- 2-hydroxy-atorvastatin-lactone-glucuronide [periplasm] + H+ [periplasm] -> 2-hydroxy-atorvastatin-lactone-glucuronide [cytosol] + H+ [cytosol]. Glucuronate transport in via proton symport 2-hydroxy-atorvastatin-lactone-glucuronide, periplasmatic, no gene assigned.
- 2-hydroxy-atorvastatin-lactone / ortho-hydroxy-atorvastatin lactone [cytosol] -> 2-hydroxy-atorvastatin-lactone / ortho-hydroxy-atorvastatin lactone [periplasm]. beta-glucuronidase reaction product export 2-hydroxy-atorvastatin-lactone / ortho-hydroxy-atorvastatin lactone, periplasmatic, no gene assigned.
- 2-hydroxy-atorvastatin-lactone / ortho-hydroxy-atorvastatin lactone [extracellular space] <-> 2-hydroxy-atorvastatin-lactone / ortho-hydroxy-atorvastatin lactone [periplasm]. 2-hydroxy-atorvastatin-lactone / ortho-hydroxy-atorvastatin lactone diffusion extracellular to periplasm, no gene assigned.
- 2-hydroxy S-ibuprofen-glucuronide [extracellular space] <-> 2-hydroxy S-ibuprofen-glucuronide [periplasm]. 2-hydroxy S-ibuprofen-glucuronide diffusion extracellular to periplasm, no gene assigned.
- 2-hydroxy S-ibuprofen-glucuronide [periplasm] + H+ [periplasm] -> 2-hydroxy S-ibuprofen-glucuronide [cytosol] + H+ [cytosol]. Glucuronate transport in via proton symport (in),2-hydroxy S-ibuprofen-glucuronide, periplasmatic, no gene assigned.
- 2-hydroxy-S-ibuprofen [cytosol] -> 2-hydroxy-S-ibuprofen [periplasm]. beta-glucuronidase reaction product export,2-hydroxy-S-ibuprofen, periplasmatic, no gene assigned.
- 2-hydroxy-S-ibuprofen [extracellular space] <-> 2-hydroxy-S-ibuprofen [periplasm]. 2-hydroxy-S-ibuprofen diffusion extracellular to periplasm, no gene assigned.
- 2-Hydroxyphenylacetate [extracellular space] <-> 2-Hydroxyphenylacetate [periplasm]. 2-Hydroxyphenylacetate diffusion extracellular to periplasm, no gene assigned.
- 2-Hydroxyphenylacetate [periplasm] + H+ [periplasm] <-> 2-Hydroxyphenylacetate [cytosol] + H+ [cytosol]. 2-Hydroxyphenylacetate transport in via proton symport reversible, periplasmatic, no gene assigned.
- 2-Oxobutanoate [extracellular space] <-> 2-Oxobutanoate [periplasm]. 2-Oxobutanoate diffusion extracellular to periplasm, no gene assigned.
- 2-Oxobutanoate [periplasm] + H+ [periplasm] <-> 2-Oxobutanoate [cytosol] + H+ [cytosol]. 2-Oxobutanoate transport via proton symport, reversible, periplasmatic, no gene assigned.
- 2-Hydroxy Carbamazepine Glucuronide [extracellular space] <-> 2-Hydroxy Carbamazepine Glucuronide [periplasm]. 2-Hydroxy Carbamazepine Glucuronide diffusion extracellular to periplasm, no gene assigned.
- 2-Hydroxy Carbamazepine Glucuronide [periplasm] + H+ [periplasm] -> 2-Hydroxy Carbamazepine Glucuronide [cytosol] + H+ [cytosol]. Glucuronate transport in via proton symport 2-Hydroxy Carbamazepine Glucuronide, periplasmatic, no gene assigned.
- 2-Hydroxycarbamazepine [cytosol] -> 2-Hydroxycarbamazepine [periplasm]. beta-glucuronidase reaction product export 2-Hydroxycarbamazepine, periplasmatic, no gene assigned.
- 2-Hydroxycarbamazepine [extracellular space] <-> 2-Hydroxycarbamazepine [periplasm]. 2-Hydroxycarbamazepine diffusion extracellular to periplasm, no gene assigned.
- 2-Hydroxymetronidazole Glucuronide [extracellular space] <-> 2-Hydroxymetronidazole Glucuronide [periplasm]. 2-Hydroxymetronidazole Glucuronide diffusion extracellular to periplasm, no gene assigned.
- 2-Hydroxymetronidazole Glucuronide [periplasm] + H+ [periplasm] -> 2-Hydroxymetronidazole Glucuronide [cytosol] + H+ [cytosol]. Glucuronate transport in via proton symport 2-Hydroxymetronidazole Glucuronide, periplasmatic, no gene assigned.
- 2-Hydroxymetronidazole [cytosol] -> 2-Hydroxymetronidazole [periplasm]. beta-glucuronidase reaction product export 2-Hydroxymetronidazole, periplasmatic, no gene assigned.
- 2-Hydroxymetronidazole [extracellular space] <-> 2-Hydroxymetronidazole [periplasm]. 2-Hydroxymetronidazole diffusion extracellular to periplasm, no gene assigned.
- (3,4-dihydroxyphenyl)acetate [extracellular space] <-> (3,4-dihydroxyphenyl)acetate [periplasm]. (3,4-dihydroxyphenyl)acetate diffusion extracellular to periplasm, no gene assigned.
- (3,4-dihydroxyphenyl)acetate [periplasm] + H+ [periplasm] <-> (3,4-dihydroxyphenyl)acetate [cytosol] + H+ [cytosol]. (3,4-dihydroxyphenyl)acetate transport in via proton symport reversible, periplasmatic, no gene assigned.
- L-dopa [extracellular space] <-> L-dopa [periplasm]. L-dopa diffusion extracellular to periplasm, no gene assigned.
- L-dopa [periplasm] + Dopamine [cytosol] <-> L-dopa [cytosol] + Dopamine [periplasm]. L-Dopa/Dopamine antiport, periplasmatic, no gene assigned.
- Dopamine [extracellular space] <-> Dopamine [periplasm]. Dopamine diffusion extracellular to periplasm, no gene assigned.
- 3-hydroxy S-ibuprofen-glucuronide [extracellular space] <-> 3-hydroxy S-ibuprofen-glucuronide [periplasm]. 3-hydroxy S-ibuprofen-glucuronide diffusion extracellular to periplasm, no gene assigned.
- 3-hydroxy S-ibuprofen-glucuronide [periplasm] + H+ [periplasm] -> 3-hydroxy S-ibuprofen-glucuronide [cytosol] + H+ [cytosol]. Glucuronate transport in via proton symport (in),3-hydroxy S-ibuprofen-glucuronide, periplasmatic, no gene assigned.
- 3-hydroxy S-ibuprofen [cytosol] -> 3-hydroxy S-ibuprofen [periplasm]. beta-glucuronidase reaction product export,3-hydroxy S-ibuprofen, periplasmatic, no gene assigned.
- 3-hydroxy S-ibuprofen [extracellular space] <-> 3-hydroxy S-ibuprofen [periplasm]. 3-hydroxy S-ibuprofen diffusion extracellular to periplasm, no gene assigned.
- 3-Hydroxyphenylacetate [extracellular space] <-> 3-Hydroxyphenylacetate [periplasm]. 3-Hydroxyphenylacetate diffusion extracellular to periplasm, no gene assigned.
- 3-Hydroxyphenylacetate [periplasm] + H+ [periplasm] <-> 3-Hydroxyphenylacetate [cytosol] + H+ [cytosol]. 3-Hydroxyphenylacetate transport in via proton symport reversible, periplasmatic, no gene assigned.
- 3-methoxy-acetaminophen [cytosol] -> 3-methoxy-acetaminophen [periplasm]. beta-glucuronidase reaction product export 3-methoxy-acetaminophen, periplasmatic, no gene assigned.
- 3-methoxy-acetaminophen [extracellular space] <-> 3-methoxy-acetaminophen [periplasm]. 3-methoxy-acetaminophen diffusion extracellular to periplasm, no gene assigned.
- 3-Hydroxy Carbamazepine Glucuronide [extracellular space] <-> 3-Hydroxy Carbamazepine Glucuronide [periplasm]. 3-Hydroxy Carbamazepine Glucuronide diffusion extracellular to periplasm, no gene assigned.
- 3-Hydroxy Carbamazepine Glucuronide [periplasm] + H+ [periplasm] -> 3-Hydroxy Carbamazepine Glucuronide [cytosol] + H+ [cytosol]. Glucuronate transport in via proton symport 3-Hydroxy Carbamazepine Glucuronide, periplasmatic, no gene assigned.
- 3-Hydroxycarbamazepine [cytosol] -> 3-Hydroxycarbamazepine [periplasm]. beta-glucuronidase reaction product export 3-Hydroxycarbamazepine, periplasmatic, no gene assigned.
- 3-Hydroxycarbamazepine [extracellular space] <-> 3-Hydroxycarbamazepine [periplasm]. 3-Hydroxycarbamazepine diffusion extracellular to periplasm, no gene assigned.
- 3-Hydroxydesloratadine Glucuronide [extracellular space] <-> 3-Hydroxydesloratadine Glucuronide [periplasm]. 3-Hydroxydesloratadine Glucuronide diffusion extracellular to periplasm, no gene assigned.
- 3-Hydroxydesloratadine Glucuronide [periplasm] + H+ [periplasm] -> 3-Hydroxydesloratadine Glucuronide [cytosol] + H+ [cytosol]. Glucuronate transport in via proton symport 3-Hydroxydesloratadine Glucuronide, periplasmatic, no gene assigned.
- 3-Hydroxydesloratadine [cytosol] -> 3-Hydroxydesloratadine [periplasm]. beta-glucuronidase reaction product export 3-Hydroxydesloratadine, periplasmatic, no gene assigned.
- 3-Hydroxydesloratadine [extracellular space] <-> 3-Hydroxydesloratadine [periplasm]. 3-Hydroxydesloratadine diffusion extracellular to periplasm, no gene assigned.
- 3-Hydroxy N-Desethylamiodarone Glucuronide (3-Hydroxy_MDEA_Glc) (M15) [extracellular space] <-> 3-Hydroxy N-Desethylamiodarone Glucuronide (3-Hydroxy_MDEA_Glc) (M15) [periplasm]. 3-Hydroxy N-Desethylamiodarone Glucuronide (3-Hydroxy_MDEA_Glc) (M15) diffusion extracellular to periplasm, no gene assigned.
- 3-Hydroxy N-Desethylamiodarone Glucuronide (3-Hydroxy_MDEA_Glc) (M15) [periplasm] + H+ [periplasm] -> 3-Hydroxy N-Desethylamiodarone Glucuronide (3-Hydroxy_MDEA_Glc) (M15) [cytosol] + H+ [cytosol]. Glucuronate transport in via proton symport 3-Hydroxy N-Desethylamiodarone Glucuronide (3-Hydroxy_MDEA_Glc) (M15), periplasmatic, no gene assigned.
- 3-Hydroxy N-Desethylamiodarone (3-Hydroxy_MDEA) (M8) [cytosol] -> 3-Hydroxy N-Desethylamiodarone (3-Hydroxy_MDEA) (M8) [periplasm]. beta-glucuronidase reaction product export 3-Hydroxy N-Desethylamiodarone (3-Hydroxy_MDEA) (M8), periplasmatic, no gene assigned.
- 3-Hydroxy N-Desethylamiodarone (3-Hydroxy_MDEA) (M8) [extracellular space] <-> 3-Hydroxy N-Desethylamiodarone (3-Hydroxy_MDEA) (M8) [periplasm]. 3-Hydroxy N-Desethylamiodarone (3-Hydroxy_MDEA) (M8) diffusion extracellular to periplasm, no gene assigned.
- 3-Hydroxymorphinan O-Glucuronide [extracellular space] <-> 3-Hydroxymorphinan O-Glucuronide [periplasm]. 3-Hydroxymorphinan O-Glucuronide diffusion extracellular to periplasm, no gene assigned.
- 3-Hydroxymorphinan O-Glucuronide [periplasm] + H+ [periplasm] -> 3-Hydroxymorphinan O-Glucuronide [cytosol] + H+ [cytosol]. Glucuronate transport in via proton symport 3-Hydroxymorphinan O-Glucuronide, periplasmatic, no gene assigned.
- 3-Hydroxymorphinan [cytosol] -> 3-Hydroxymorphinan [periplasm]. beta-glucuronidase reaction product export 3-Hydroxymorphinan, periplasmatic, no gene assigned.
- 3-Hydroxymorphinan [extracellular space] <-> 3-Hydroxymorphinan [periplasm]. 3-Hydroxymorphinan diffusion extracellular to periplasm, no gene assigned.
- 4-Aminobutanoate [extracellular space] <-> 4-Aminobutanoate [periplasm]. 4-Aminobutanoate diffusion extracellular to periplasm, no gene assigned.
- 4-Aminobutanoate [periplasm] + H+ [periplasm] -> 4-Aminobutanoate [cytosol] + H+ [cytosol]. 4-aminobutyrate reversible transport in via proton symport, irreversible, periplasmatic, no gene assigned.
- 4-Aminobutanoate [cytosol] + L-glutamate [periplasm] <-> 4-Aminobutanoate [periplasm] + L-glutamate [cytosol]. 4-aminobutyrate/glutamate antiport, periplasmatic, no gene assigned.
- 4-Aminobenzoate [extracellular space] <-> 4-Aminobenzoate [periplasm]. 4-Aminobenzoate diffusion extracellular to periplasm, no gene assigned.
- 4-Aminobenzoate [periplasm] + H+ [periplasm] -> 4-Aminobenzoate [cytosol] + H+ [cytosol]. 4-aminobenzoic acid transport via proton symport, periplasmatic, no gene assigned.
- 4-Dehydroxytempol 1-O-Glucuronide [extracellular space] <-> 4-Dehydroxytempol 1-O-Glucuronide [periplasm]. 4-Dehydroxytempol 1-O-Glucuronide diffusion extracellular to periplasm, no gene assigned.
- 4-Dehydroxytempol 1-O-Glucuronide [periplasm] + H+ [periplasm] -> 4-Dehydroxytempol 1-O-Glucuronide [cytosol] + H+ [cytosol]. Glucuronate transport in via proton symport 4-Dehydroxytempol 1-O-Glucuronide, periplasmatic, no gene assigned.
- 4-Dehydroxytempol [cytosol] -> 4-Dehydroxytempol [periplasm]. beta-glucuronidase reaction product export 4-Dehydroxytempol, periplasmatic, no gene assigned.
- 4-Dehydroxytempol [extracellular space] <-> 4-Dehydroxytempol [periplasm]. 4-Dehydroxytempol diffusion extracellular to periplasm, no gene assigned.
- 4-OH-midazolam-glucuronide [extracellular space] <-> 4-OH-midazolam-glucuronide [periplasm]. 4-OH-midazolam-glucuronide diffusion extracellular to periplasm, no gene assigned.
- 4-OH-midazolam-glucuronide [periplasm] + H+ [periplasm] -> 4-OH-midazolam-glucuronide [cytosol] + H+ [cytosol]. Glucuronate transport in via proton symport 4-OH-midazolam-glucuronide, periplasmatic, no gene assigned.
- (4-hydroxyphenyl)acetaldehyde [extracellular space] <-> (4-hydroxyphenyl)acetaldehyde [periplasm]. (4-hydroxyphenyl)acetaldehyde diffusion extracellular to periplasm, no gene assigned.
- (4-hydroxyphenyl)acetaldehyde [periplasm] + H+ [periplasm] <-> (4-hydroxyphenyl)acetaldehyde [cytosol] + H+ [cytosol]. (4-hydroxyphenyl)acetaldehyde transport in via proton symport reversible, periplasmatic, no gene assigned.
- 4-OH-midazolam [cytosol] -> 4-OH-midazolam [periplasm]. beta-glucuronidase reaction product export 4-OH-midazolam, periplasmatic, no gene assigned.
- 4-OH-midazolam [extracellular space] <-> 4-OH-midazolam [periplasm]. 4-OH-midazolam diffusion extracellular to periplasm, no gene assigned.
- 4-Hydroxydiclofenac Glucuronide [extracellular space] <-> 4-Hydroxydiclofenac Glucuronide [periplasm]. 4-Hydroxydiclofenac Glucuronide diffusion extracellular to periplasm, no gene assigned.
- 4-Hydroxydiclofenac Glucuronide [periplasm] + H+ [periplasm] -> 4-Hydroxydiclofenac Glucuronide [cytosol] + H+ [cytosol]. Glucuronate transport in via proton symport 4-Hydroxydiclofenac Glucuronide, periplasmatic, no gene assigned.
- 4-Hydroxydiclofenac [cytosol] -> 4-Hydroxydiclofenac [periplasm]. beta-glucuronidase reaction product export 4-Hydroxydiclofenac, periplasmatic, no gene assigned.
- 4-Hydroxydiclofenac [extracellular space] <-> 4-Hydroxydiclofenac [periplasm]. 4-Hydroxydiclofenac diffusion extracellular to periplasm, no gene assigned.
- 4-Hydroxybenzyl Ketoprofen Glucuronide [extracellular space] <-> 4-Hydroxybenzyl Ketoprofen Glucuronide [periplasm]. 4-Hydroxybenzyl Ketoprofen Glucuronide diffusion extracellular to periplasm, no gene assigned.
- 4-Hydroxybenzyl Ketoprofen Glucuronide [periplasm] + H+ [periplasm] -> 4-Hydroxybenzyl Ketoprofen Glucuronide [cytosol] + H+ [cytosol]. Glucuronate transport in via proton symport 4-Hydroxybenzyl Ketoprofen Glucuronide, periplasmatic, no gene assigned.
- 4-Hydroxybenzyl Ketoprofen [cytosol] -> 4-Hydroxybenzyl Ketoprofen [periplasm]. beta-glucuronidase reaction product export 4-Hydroxybenzyl Ketoprofen, periplasmatic, no gene assigned.
- 4-Hydroxybenzyl Ketoprofen [extracellular space] <-> 4-Hydroxybenzyl Ketoprofen [periplasm]. 4-Hydroxybenzyl Ketoprofen diffusion extracellular to periplasm, no gene assigned.
- 4-Hydroxy Levamisole Glucuronide [extracellular space] <-> 4-Hydroxy Levamisole Glucuronide [periplasm]. 4-Hydroxy Levamisole Glucuronide diffusion extracellular to periplasm, no gene assigned.
- 4-Hydroxy Levamisole Glucuronide [periplasm] + H+ [periplasm] -> 4-Hydroxy Levamisole Glucuronide [cytosol] + H+ [cytosol]. Glucuronate transport in via proton symport 4-Hydroxy Levamisole Glucuronide, periplasmatic, no gene assigned.
- 4-Hydroxy Levamisole (M1) [cytosol] -> 4-Hydroxy Levamisole (M1) [periplasm]. beta-glucuronidase reaction product export 4-Hydroxy Levamisole (M1), periplasmatic, no gene assigned.
- 4-Hydroxy Levamisole (M1) [extracellular space] <-> 4-Hydroxy Levamisole (M1) [periplasm]. 4-Hydroxy Levamisole (M1) diffusion extracellular to periplasm, no gene assigned.
- 4-Hydroxymethamphetamine Glucuronide [extracellular space] <-> 4-Hydroxymethamphetamine Glucuronide [periplasm]. 4-Hydroxymethamphetamine Glucuronide diffusion extracellular to periplasm, no gene assigned.
- 4-Hydroxymethamphetamine Glucuronide [periplasm] + H+ [periplasm] -> 4-Hydroxymethamphetamine Glucuronide [cytosol] + H+ [cytosol]. Glucuronate transport in via proton symport 4-Hydroxymethamphetamine Glucuronide, periplasmatic, no gene assigned.
- 4-Hydroxymethamphetamine [cytosol] -> 4-Hydroxymethamphetamine [periplasm]. beta-glucuronidase reaction product export 4-Hydroxymethamphetamine, periplasmatic, no gene assigned.
- 4-Hydroxymethamphetamine [extracellular space] <-> 4-Hydroxymethamphetamine [periplasm]. 4-Hydroxymethamphetamine diffusion extracellular to periplasm, no gene assigned.
- 4-Hydroxypropranolol Glucuronide [extracellular space] <-> 4-Hydroxypropranolol Glucuronide [periplasm]. 4-Hydroxypropranolol Glucuronide diffusion extracellular to periplasm, no gene assigned.
- 4-Hydroxypropranolol Glucuronide [periplasm] + H+ [periplasm] -> 4-Hydroxypropranolol Glucuronide [cytosol] + H+ [cytosol]. Glucuronate transport in via proton symport 4-Hydroxypropranolol Glucuronide, periplasmatic, no gene assigned.
- 4-Hydroxypropanolol [cytosol] -> 4-Hydroxypropanolol [periplasm]. beta-glucuronidase reaction product export 4-Hydroxypropanolol, periplasmatic, no gene assigned.
- 4-Hydroxypropanolol [extracellular space] <-> 4-Hydroxypropanolol [periplasm]. 4-Hydroxypropanolol diffusion extracellular to periplasm, no gene assigned.
- 4-Hydroxy Triazolam Glucuronide [extracellular space] <-> 4-Hydroxy Triazolam Glucuronide [periplasm]. 4-Hydroxy Triazolam Glucuronide diffusion extracellular to periplasm, no gene assigned.
- 4-Hydroxy Triazolam Glucuronide [periplasm] + H+ [periplasm] -> 4-Hydroxy Triazolam Glucuronide [cytosol] + H+ [cytosol]. Glucuronate transport in via proton symport 4-Hydroxy Triazolam Glucuronide, periplasmatic, no gene assigned.
- 4-Hydroxytriazolam [cytosol] -> 4-Hydroxytriazolam [periplasm]. beta-glucuronidase reaction product export 4-Hydroxytriazolam, periplasmatic, no gene assigned.
- 4-Hydroxytriazolam [extracellular space] <-> 4-Hydroxytriazolam [periplasm]. 4-Hydroxytriazolam diffusion extracellular to periplasm, no gene assigned.
- 4-Hydroxyvoriconazole Glucuronide [extracellular space] <-> 4-Hydroxyvoriconazole Glucuronide [periplasm]. 4-Hydroxyvoriconazole Glucuronide diffusion extracellular to periplasm, no gene assigned.
- 4-Hydroxyvoriconazole Glucuronide [periplasm] + H+ [periplasm] -> 4-Hydroxyvoriconazole Glucuronide [cytosol] + H+ [cytosol]. Glucuronate transport in via proton symport 4-Hydroxyvoriconazole Glucuronide, periplasmatic, no gene assigned.
- 4-Hydroxyvoriconazole [cytosol] -> 4-Hydroxyvoriconazole [periplasm]. beta-glucuronidase reaction product export 4-Hydroxyvoriconazole, periplasmatic, no gene assigned.
- 4-Hydroxyvoriconazole [extracellular space] <-> 4-Hydroxyvoriconazole [periplasm]. 4-Hydroxyvoriconazole diffusion extracellular to periplasm, no gene assigned.
- 5-Aminosalicylic Acid (Mesalamine) [extracellular space] <-> 5-Aminosalicylic Acid (Mesalamine) [periplasm]. 5-aminosalicylic acid (Mesalamine) diffusion extracellular to periplasm, no gene assigned.
- 5-Aminosalicylic Acid (Mesalamine) [periplasm] <-> 5-Aminosalicylic Acid (Mesalamine) [cytosol]. 5-aminosalicylic acid permease, periplasmatic, no gene assigned.
- 5-Fluorouracil [extracellular space] <-> 5-Fluorouracil [periplasm]. 5-Fluorouracil diffusion extracellular to periplasm, no gene assigned.
- 5-Fluorouracil [periplasm] <-> 5-Fluorouracil [cytosol]. 5-Fluorouracil transport via Faciliated Diffusion, periplasmatic, no gene assigned.
- 5-Methyltetrahydrofolate [extracellular space] <-> 5-Methyltetrahydrofolate [periplasm]. 5-Methyltetrahydrofolate diffusion extracellular to periplasm, no gene assigned.
- 5-hydroxy-fluvastatin-glucuronide [extracellular space] <-> 5-hydroxy-fluvastatin-glucuronide [periplasm]. 5-hydroxy-fluvastatin-glucuronide diffusion extracellular to periplasm, no gene assigned.
- 5-hydroxy-fluvastatin-glucuronide [periplasm] + H+ [periplasm] -> 5-hydroxy-fluvastatin-glucuronide [cytosol] + H+ [cytosol]. Glucuronate transport in via proton symport 5-hydroxy-fluvastatin-glucuronide, periplasmatic, no gene assigned.
- 5-hydroxy-fluvastatin [cytosol] -> 5-hydroxy-fluvastatin [periplasm]. beta-glucuronidase reaction product export 5-hydroxy-fluvastatin, periplasmatic, no gene assigned.
- 5-hydroxy-fluvastatin [extracellular space] <-> 5-hydroxy-fluvastatin [periplasm]. 5-hydroxy-fluvastatin diffusion extracellular to periplasm, no gene assigned.
- 5-Hydroxy-Sulfapyridine-O-Glucuronide [extracellular space] <-> 5-Hydroxy-Sulfapyridine-O-Glucuronide [periplasm]. 5-Hydroxy-Sulfapyridine-O-Glucuronide diffusion extracellular to periplasm, no gene assigned.
- 5-Hydroxy-Sulfapyridine-O-Glucuronide [periplasm] + H+ [periplasm] -> 5-Hydroxy-Sulfapyridine-O-Glucuronide [cytosol] + H+ [cytosol]. Glucuronate transport in via proton symport 5-Hydroxy-Sulfapyridine-O-Glucuronide, periplasmatic, no gene assigned.
- 5-Hydroxy-Sulfapyridine [cytosol] -> 5-Hydroxy-Sulfapyridine [periplasm]. beta-glucuronidase reaction product export 5-Hydroxy-Sulfapyridine, periplasmatic, no gene assigned.
- 5-Hydroxy-Sulfapyridine [extracellular space] <-> 5-Hydroxy-Sulfapyridine [periplasm]. 5-Hydroxy-Sulfapyridine diffusion extracellular to periplasm, no gene assigned.
- 6-beta-OH-gliclazide-glucuronide [extracellular space] <-> 6-beta-OH-gliclazide-glucuronide [periplasm]. 6-beta-OH-gliclazide-glucuronide diffusion extracellular to periplasm, no gene assigned.
- 6-beta-OH-gliclazide-glucuronide [periplasm] + H+ [periplasm] -> 6-beta-OH-gliclazide-glucuronide [cytosol] + H+ [cytosol]. Glucuronate transport in via proton symport 6-beta-OH-gliclazide-glucuronide, periplasmatic, no gene assigned.
- 6-beta-OH-gliclazide [cytosol] -> 6-beta-OH-gliclazide [periplasm]. beta-glucuronidase reaction product export 6-beta-OH-gliclazide, periplasmatic, no gene assigned.
- 6-beta-OH-gliclazide [extracellular space] <-> 6-beta-OH-gliclazide [periplasm]. 6-beta-OH-gliclazide diffusion extracellular to periplasm, no gene assigned.
- 6-hydroxy-fluvastatin-glucuronide [extracellular space] <-> 6-hydroxy-fluvastatin-glucuronide [periplasm]. 6-hydroxy-fluvastatin-glucuronide diffusion extracellular to periplasm, no gene assigned.
- 6-hydroxy-fluvastatin-glucuronide [periplasm] + H+ [periplasm] -> 6-hydroxy-fluvastatin-glucuronide [cytosol] + H+ [cytosol]. Glucuronate transport in via proton symport 6-hydroxy-fluvastatin-glucuronide, periplasmatic, no gene assigned.
- 6-hydroxy-fluvastatin [cytosol] -> 6-hydroxy-fluvastatin [periplasm]. beta-glucuronidase reaction product export 6-hydroxy-fluvastatin, periplasmatic, no gene assigned.
- 6-hydroxy-fluvastatin [extracellular space] <-> 6-hydroxy-fluvastatin [periplasm]. 6-hydroxy-fluvastatin diffusion extracellular to periplasm, no gene assigned.
- 7-Aminoclonazepam [extracellular space] <-> 7-Aminoclonazepam [periplasm]. 7-Aminoclonazepam diffusion extracellular to periplasm, no gene assigned.
- 7-beta-OH-gliclazide-glucuronide [extracellular space] <-> 7-beta-OH-gliclazide-glucuronide [periplasm]. 7-beta-OH-gliclazide-glucuronide diffusion extracellular to periplasm, no gene assigned.
- 7-beta-OH-gliclazide-glucuronide [periplasm] + H+ [periplasm] -> 7-beta-OH-gliclazide-glucuronide [cytosol] + H+ [cytosol]. Glucuronate transport in via proton symport (in),7-beta-OH-gliclazide-glucuronide, periplasmatic, no gene assigned.
- 7-beta-OH-gliclazide [cytosol] -> 7-beta-OH-gliclazide [periplasm]. beta-glucuronidase reaction product export,7-beta-OH-gliclazide, periplasmatic, no gene assigned.
- 7-beta-OH-gliclazide [extracellular space] <-> 7-beta-OH-gliclazide [periplasm]. 7-beta-OH-gliclazide diffusion extracellular to periplasm, no gene assigned.
- 7-Dehydrochenodeoxycholate [extracellular space] <-> 7-Dehydrochenodeoxycholate [periplasm]. 7-Dehydrochenodeoxycholate diffusion extracellular to periplasm, no gene assigned.
- 3alpha,12alpha-Dihydroxy-7-oxo-5beta-cholanate [extracellular space] <-> 3alpha,12alpha-Dihydroxy-7-oxo-5beta-cholanate [periplasm]. 3alpha,12alpha-Dihydroxy-7-oxo-5beta-cholanate diffusion extracellular to periplasm, no gene assigned.
- 3alpha,12alpha-Dihydroxy-7-oxo-5beta-cholanate [periplasm] + H+ [periplasm] <-> 3alpha,12alpha-Dihydroxy-7-oxo-5beta-cholanate [cytosol] + H+ [cytosol]. Bile acid transport, 7-Dehydrocholate, periplasmatic, no gene assigned.
- 7-hydroxy-Efavirenz Glucuronide [extracellular space] <-> 7-hydroxy-Efavirenz Glucuronide [periplasm]. 7-hydroxy-Efavirenz Glucuronide diffusion extracellular to periplasm, no gene assigned.
- 7-hydroxy-Efavirenz Glucuronide [periplasm] + H+ [periplasm] -> 7-hydroxy-Efavirenz Glucuronide [cytosol] + H+ [cytosol]. Glucuronate transport in via proton symport 7-hydroxy-Efavirenz Glucuronide, periplasmatic, no gene assigned.
- 7-hydroxy-Efavirenz [cytosol] -> 7-hydroxy-Efavirenz [periplasm]. beta-glucuronidase reaction product export 7-hydroxy-Efavirenz, periplasmatic, no gene assigned.
- 7-hydroxy-Efavirenz [extracellular space] <-> 7-hydroxy-Efavirenz [periplasm]. 7-hydroxy-Efavirenz diffusion extracellular to periplasm, no gene assigned.
- 8,14-Dihydroxyefavirenz Glucuronide [extracellular space] <-> 8,14-Dihydroxyefavirenz Glucuronide [periplasm]. 8,14-Dihydroxyefavirenz Glucuronide diffusion extracellular to periplasm, no gene assigned.
- 8,14-Dihydroxyefavirenz Glucuronide [periplasm] + H+ [periplasm] -> 8,14-Dihydroxyefavirenz Glucuronide [cytosol] + H+ [cytosol]. Glucuronate transport in via proton symport 8 14-Dihydroxyefavirenz Glucuronide, periplasmatic, no gene assigned.
- 8,14-Dihydroxyefavirenz [cytosol] -> 8,14-Dihydroxyefavirenz [periplasm]. beta-glucuronidase reaction product export 8 14-Dihydroxyefavirenz, periplasmatic, no gene assigned.
- 8,14-Dihydroxyefavirenz [extracellular space] <-> 8,14-Dihydroxyefavirenz [periplasm]. 8,14-Dihydroxyefavirenz diffusion extracellular to periplasm, no gene assigned.
- 8-hydroxy-Efavirenz Glucuronide [extracellular space] <-> 8-hydroxy-Efavirenz Glucuronide [periplasm]. 8-hydroxy-Efavirenz Glucuronide diffusion extracellular to periplasm, no gene assigned.
- 8-hydroxy-Efavirenz Glucuronide [periplasm] + H+ [periplasm] -> 8-hydroxy-Efavirenz Glucuronide [cytosol] + H+ [cytosol]. Glucuronate transport in via proton symport 8-hydroxy-Efavirenz Glucuronide, periplasmatic, no gene assigned.
- 8-hydroxy-Efavirenz [cytosol] -> 8-hydroxy-Efavirenz [periplasm]. beta-glucuronidase reaction product export 8-hydroxy-Efavirenz, periplasmatic, no gene assigned.
- 8-hydroxy-Efavirenz [extracellular space] <-> 8-hydroxy-Efavirenz [periplasm]. 8-hydroxy-Efavirenz diffusion extracellular to periplasm, no gene assigned.
- N-Acetyl-5-Aminosalicylic Acid [cytosol] <-> N-Acetyl-5-Aminosalicylic Acid [periplasm]. N-Acetyl-5-Aminosalicylic Acid permease, periplasmatic, no gene assigned.
- N-Acetyl-5-Aminosalicylic Acid [extracellular space] <-> N-Acetyl-5-Aminosalicylic Acid [periplasm]. N-Acetyl-5-Aminosalicylic Acid diffusion extracellular to periplasm, no gene assigned.
- Acetaldehyde [extracellular space] <-> Acetaldehyde [periplasm]. acetaldehyde diffusion extracellular to periplasm, no gene assigned.
- Acetaldehyde [periplasm] <-> Acetaldehyde [cytosol]. Acetaldehyde Reversible Transport, periplasmatic, no gene assigned.
- N-acetyl-D-glucosamine [extracellular space] <-> N-acetyl-D-glucosamine [periplasm]. N-acetyl-D-glucosamine diffusion extracellular to periplasm, no gene assigned.
- N-acetyl-D-glucosamine [periplasm] + Phosphoenolpyruvate [cytosol] -> N-acetyl-D-glucosamine 6-phosphate(2-) [cytosol] + Pyruvate [cytosol]. N-Acetyl-D-glucosamine transport via PEP:Pyr PTS, periplasmatic, no gene assigned.
- N-Acetylisoniazid [cytosol] <-> N-Acetylisoniazid [periplasm]. N-Acetylisoniazid permease, periplasmatic, no gene assigned.
- N-Acetylisoniazid [extracellular space] <-> N-Acetylisoniazid [periplasm]. N-Acetylisoniazid diffusion extracellular to periplasm, no gene assigned.
- Acetaminophen glucuronide [extracellular space] <-> Acetaminophen glucuronide [periplasm]. Acetaminophen glucuronide diffusion extracellular to periplasm, no gene assigned.
- Acetaminophen glucuronide [periplasm] + H+ [periplasm] -> Acetaminophen glucuronide [cytosol] + H+ [cytosol]. Glucuronate transport in via proton symport Acetaminophen glucuronide, periplasmatic, no gene assigned.
- Acetaminophen Glucuronide [extracellular space] <-> Acetaminophen Glucuronide [periplasm]. Acetaminophen Glucuronide diffusion extracellular to periplasm, no gene assigned.
- Acetaminophen Glucuronide [periplasm] + H+ [periplasm] -> Acetaminophen Glucuronide [cytosol] + H+ [cytosol]. Glucuronate transport in via proton symport Acetaminophen Glucuronide, periplasmatic, no gene assigned.
- acetaminophen/ paracetamol [cytosol] -> acetaminophen/ paracetamol [periplasm]. beta-glucuronidase reaction product export Acetaminophen, periplasmatic, no gene assigned.
- acetaminophen/ paracetamol [extracellular space] <-> acetaminophen/ paracetamol [periplasm]. acetaminophen/ paracetamol diffusion extracellular to periplasm, no gene assigned.
- Acetyl 4-Aminobenzoylglycine Glucuronide [extracellular space] <-> Acetyl 4-Aminobenzoylglycine Glucuronide [periplasm]. Acetyl 4-Aminobenzoylglycine Glucuronide diffusion extracellular to periplasm, no gene assigned.
- Acetyl 4-Aminobenzoylglycine Glucuronide [periplasm] + H+ [periplasm] -> Acetyl 4-Aminobenzoylglycine Glucuronide [cytosol] + H+ [cytosol]. Glucuronate transport in via proton symport Acetyl 4-Aminobenzoylglycine Glucuronide, periplasmatic, no gene assigned.
- Acetyl 4-Aminobenzoylglycine [cytosol] -> Acetyl 4-Aminobenzoylglycine [periplasm]. beta-glucuronidase reaction product export Acetyl 4-Aminobenzoylglycine, periplasmatic, no gene assigned.
- Acetyl 4-Aminobenzoylglycine [extracellular space] <-> Acetyl 4-Aminobenzoylglycine [periplasm]. Acetyl 4-Aminobenzoylglycine diffusion extracellular to periplasm, no gene assigned.
- Acetate [extracellular space] <-> Acetate [periplasm]. acetate diffusion extracellular to periplasm, no gene assigned.
- Acetate [periplasm] <-> Acetate [cytosol]. acetate transporter, periplasmatic, no gene assigned.
- Adenosine [extracellular space] <-> Adenosine [periplasm]. Adenosine diffusion extracellular to periplasm, no gene assigned.
- Adenosine [periplasm] + H+ [periplasm] <-> Adenosine [cytosol] + H+ [cytosol]. Adenosine Transport Cnt3, periplasmatic, no gene assigned.
- Adenosylcobalamin [extracellular space] <-> Adenosylcobalamin [periplasm]. Adenosylcobalamin diffusion extracellular to periplasm, no gene assigned.
- Adenosylcobalamin [periplasm] + ATP [cytosol] + H2O [cytosol] -> Adenosylcobalamin [cytosol] + ADP [cytosol] + H+ [cytosol] + phosphate [cytosol]. Adenosylcobalamin transport via ABC system, periplasmatic, no gene assigned.